One subsystem of EMBL GEMs Enterococcus asini ATCC 700915, a genome-scale metabolic model of Enterococcus asini ATCC 700915: 9 reactions and 11 genes.
The model file names no subsystems; reactions are grouped by the subsystem or pathway that their identifiers have in BiGG, VMH, KEGG or MetaCyc, so a group may be only a fragment of its pathway.

- 1-(5-Phosphoribosyl)-5-[(5-phosphoribosylamino)methylideneamino]imidazole-4-carboxamide <-> 5-[(5-phospho-1-deoxyribulos-1-ylamino)methylideneamino]-1-(5-phosphoribosyl)imidazole-4-carboxamide in the cytosol. 1-(5-phosphoribosyl)-5-[(5-phosphoribosylamino)methylideneamino)imidazole-4-carboxamide isomerase (EC 5.3.1.16), encoded by hisA.
- L-Glutamine + 5-[(5-phospho-1-deoxyribulos-1-ylamino)methylideneamino]-1-(5-phosphoribosyl)imidazole-4-carboxamide -> 5-Amino-1-(5-Phospho-D-ribosyl)imidazole-4-carboxamide + D-erythro-1-(Imidazol-4-yl)glycerol 3-phosphate + L-Glutamate + H+ in the cytosol. Imidazole-glycerol-3-phosphate synthase (EC 4.1.3.-), encoded by hisH and hisF.
- D-erythro-1-(Imidazol-4-yl)glycerol 3-phosphate -> H2O + 3-(Imidazol-4-yl)-2-oxopropyl phosphate in the cytosol. Imidazoleglycerol-phosphate dehydratase (EC 4.2.1.19), encoded by hisB.
- L-Glutamate + 3-(Imidazol-4-yl)-2-oxopropyl phosphate -> 2-Oxoglutarate + L-Histidinol phosphate in the cytosol. Histidinol-phosphate transaminase (EC 2.6.1.9), encoded by I579_RS03715.
- H2O + L-Histidinol phosphate -> L-Histidinol + Phosphate in the cytosol. Histidinol-phosphatase (EC 3.1.3.15), encoded by I579_RS03685.
- H2O + L-Histidinol + 2 NAD+ -> 3 H+ + L-Histidine + 2 NADH in the cytosol. Histidinol dehydrogenase (EC 1.1.1.23), encoded by WP_010752703.1.
- ATP + Alpha-D-Ribose 5-phosphate <-> AMP + H+ + 5-Phospho-alpha-D-ribose 1-diphosphate in the cytosol. Phosphoribosylpyrophosphate synthetase (EC 2.7.6.1), encoded by I579_RS02510 or I579_RS04275.
- ATP + 5-Phospho-alpha-D-ribose 1-diphosphate -> Diphosphate + 1-(5-Phosphoribosyl)-ATP in the cytosol. ATP phosphoribosyltransferase (EC 2.4.2.17), encoded by hisG.
- H2O + 1-(5-Phosphoribosyl)-ATP -> H+ + Diphosphate + 1-(5-Phosphoribosyl)-AMP in the cytosol. Phosphoribosyl-ATP pyrophosphatase (EC 3.6.1.31), encoded by WP_081633676.1.

Subsystem: Histidine metabolism